Path2Models BMID000000142555: Arginine and proline metabolism
Organism: Helicobacter pylori PeCan18
29 reactions and 15 genes.
The model assigns no subsystems; reactions are grouped by the KEGG pathway of their KEGG reaction, so a group may be only a fragment of its pathway. Arrows are two-way because the pipeline did not curate directions.

- H(+) + L-glutamine zwitterion + ADP + phosphate <-> NH4(+) + ATP + L-glutamate in the intracellular. L-Glutamate:ammonia ligase (ADP-forming) (EC 6.3.1.2), encoded by HPPC18_02440.
- H2O + NADP(+) + L-glutamate <-> H(+) + NH4(+) + 2-oxoglutarate + NADPH in the intracellular. L-Glutamate:NADP+ oxidoreductase (deaminating) (EC 1.4.1.13, 1.4.1.2, 1.4.1.3, 1.4.1.4), encoded by HPPC18_05310 or HPPC18_03260.
- 2-oxoglutarate + 4-hydroxy-L-glutamate(1-) <-> L-glutamate + D-4-hydroxy-2-oxoglutarate in the intracellular. L-erythro-4-hydroxyglutamate:2-oxoglutarate aminotransferase (EC 2.6.1.1, 2.6.1.23), encoded by HPPC18_03260.
- pyruvate + glyoxylate <-> D-4-hydroxy-2-oxoglutarate in the intracellular. D-4-Hydroxy-2-oxoglutarate glyoxylate-lyase (EC 4.1.1.3, 4.1.2.14, 4.1.3.16), encoded by HPPC18_05445.
- 4-hydroxy-L-glutamate(1-) + oxaloacetate <-> D-4-hydroxy-2-oxoglutarate + D-aspartate(1-) in the intracellular. D-Aspartate:2-oxoglutarate aminotransferase (EC 2.6.1.21), encoded by HPPC18_03260.
- 2 H2O + (S)-1-pyrroline-5-carboxylate + NAD(+) <-> H(+) + NADH(2-) + L-glutamate in the intracellular. (S)-1-pyrroline-5-carboxylate:NAD+ oxidoreductase (EC 1.5.1.-, 1.5.1.12), encoded by HPPC18_00255.
- 2 H2O + (S)-1-pyrroline-5-carboxylate + NADP(+) <-> H(+) + NADPH + L-glutamate in the intracellular. (S)-1-pyrroline-5-carboxylate:NADP+ oxidoreductase (EC 1.5.1.12), encoded by HPPC18_00255.
- H2O + L-glutamic 5-semialdehyde zwitterion + NAD(+) <-> 2 H(+) + NADH(2-) + L-glutamate in the intracellular. L-Glutamate 5-semialdehyde:NAD+ oxidoreductase (EC 1.5.1.12), encoded by HPPC18_00255.
- H2O + NAD(+) + L-glutamate <-> H(+) + NADH(2-) + NH4(+) + 2-oxoglutarate in the intracellular. L-glutamate:NAD+ oxidoreductase (deaminating) (EC 1.4.1.2, 1.4.1.3, 1.4.1.4), encoded by HPPC18_05310 or HPPC18_03260.
- H(+) + H(+) + NADH(2-) + (S)-1-pyrroline-5-carboxylate <-> L-proline + NAD(+) in the intracellular. L-Proline:NAD+ 5-oxidoreductase (EC 1.5.1.2, 1.5.99.8), encoded by HPPC18_05760 or HPPC18_00255.
- H(+) + H(+) + NADH(2-) + 1-pyrroline-3-hydroxy-5-carboxylate <-> NAD(+) + trans-4-hydroxy-L-proline zwitterion in the intracellular. trans-4-Hydroxy-L-proline:NAD+ 5-oxidoreductase (EC 1.5.1.12, 1.5.1.2), encoded by HPPC18_05760.
- H(+) + H(+) + NADPH + 1-pyrroline-3-hydroxy-5-carboxylate <-> NADP(+) + trans-4-hydroxy-L-proline zwitterion in the intracellular. trans-4-Hydroxy-L-proline:NADP+ 5-oxidoreductase (EC 1.5.1.12, 1.5.1.2), encoded by HPPC18_05760.
- H(+) + FADH2 + 1-pyrroline-3-hydroxy-5-carboxylate <-> trans-4-hydroxy-L-proline zwitterion + FAD in the intracellular. trans-4-Hydroxy-L-proline:(acceptor) oxidoreductase (EC 1.5.-.-, 1.5.1.12, 1.5.99.8), encoded by HPPC18_05760.
- 2 H(+) + (S)-1-pyrroline-5-carboxylate + NADPH <-> L-proline + NADP(+) in the intracellular. L-Proline:NADP+ 5-oxidoreductase (EC 1.5.1.2), encoded by HPPC18_05760 or HPPC18_00255.
- 2 H2O + NADP(+) + 1-pyrroline-3-hydroxy-5-carboxylate <-> H(+) + 4-hydroxy-L-glutamate(1-) + NADPH in the intracellular. L-1-Pyrroline-3-hydroxy-5-carboxylate:NADP+ oxidoreductase (EC 1.5.1.12), encoded by HPPC18_00255.
- 2 H2O + NAD(+) + 1-pyrroline-3-hydroxy-5-carboxylate <-> H(+) + NADH(2-) + 4-hydroxy-L-glutamate(1-) in the intracellular. L-1-Pyrroline-3-hydroxy-5-carboxylate:NAD+ oxidoreductase (EC 1.5.1.-, 1.5.1.12), encoded by HPPC18_00255.
- H2O + L-4-hydroxyglutamate semialdehyde + NAD(+) <-> 2 H(+) + NADH(2-) + 4-hydroxy-L-glutamate(1-) in the intracellular. L-erythro-4-Hydroxyglutamate:NAD+ oxidoreductase (EC 1.5.1.12, 1.5.99.8), encoded by HPPC18_00255.
- H(+) + AH2 + (S)-1-pyrroline-5-carboxylate <-> L-proline + an oxidized electron acceptor in the intracellular. L-proline:(acceptor) oxidoreductase (EC 1.5.99.8), encoded by HPPC18_00255 or HPPC18_05760.
- 2 H(+) + urea + H2O <-> CO(2) + 2 NH4(+) in the intracellular. Urea amidohydrolase (EC 3.5.1.5), encoded by HPPC18_00360 or HPPC18_00365.
- H(+) + L-argininium(1+) <-> CO(2) + agmatinium(2+) in the intracellular. L-arginine carboxy-lyase (agmatine-forming) (EC 4.1.1.19), encoded by HPPC18_05105.
- 2 H(+) + N-carbamoylputrescinium(1+) + H2O <-> putrescine + CO(2) + NH4(+) in the intracellular. N-Carbamoylputrescine amidohydrolase (EC 3.5.1.53), encoded by HPPC18_03735.
- H(+) + carboxyspermidine <-> spermidine(3+) + CO(2) in the intracellular. carboxyspermidine carboxy-lyase (spermidine-forming) (EC 4.1.1.-, 4.1.1.96), encoded by HPPC18_00090.
- H(+) + carboxynorspermidine <-> CO(2) + bis(3-azaniumylpropyl)azanium in the intracellular. carboxynorspermidine carboxy-lyase (norspermidine-forming) (EC 4.1.1.-, 4.1.1.96), encoded by HPPC18_00090.
- H(+) + spermidine(3+) + 5'-S-methyl-5'-thioadenosine <-> putrescine + S-adenosylmethioninaminium in the intracellular. S-adenosylmethioninamine:putrescine 3-aminopropyltransferase (EC 2.5.1.16), encoded by HPPC18_04110.
- H(+) + 5'-S-methyl-5'-thioadenosine + spermine(4+) <-> spermidine(3+) + S-adenosylmethioninaminium in the intracellular. S-adenosylmethioninamine:spermidine 3-aminopropyltransferase (EC 2.5.1.16, 2.5.1.22), encoded by HPPC18_04110.
- H2O + 4-guanidiniumylbutanamide(1+) <-> 4-guanidinobutanoic acid zwitterion + NH4(+) in the intracellular. 4-Guanidinobutanamide amidohydrolase (EC 3.5.1.4), encoded by HPPC18_01480.
- H2O + L-glutamine zwitterion <-> NH4(+) + L-glutamate in the intracellular. L-Glutamine amidohydrolase (EC 1.4.1.13, 1.4.7.1, 3.5.1.2, 3.5.1.38, 4.3.3.6, 6.3.5.4, 6.3.5.5), encoded by HPPC18_02440.
- H2O + L-argininium(1+) <-> L-ornithinium(1+) + urea in the intracellular. L-Arginine amidinohydrolase (EC 3.5.3.1), encoded by HPPC18_06900.
- 2 H(+) + N-carbamoylsarcosinate + ADP + phosphate <-> N-methylhydantoin + 2 H2O + ATP in the intracellular. N-Methylimidazolidine-2,4-dione amidohydrolase (ATP-hydrolysing) (EC 3.5.2.14), encoded by HPPC18_03385.

Genes: HPPC18_00360, HPPC18_00365, HPPC18_05310, HPPC18_03260, HPPC18_02440, HPPC18_00255, HPPC18_04110, HPPC18_06900, HPPC18_05760, HPPC18_05445, HPPC18_03385, HPPC18_01480, HPPC18_05105, HPPC18_03735, HPPC18_00090